Galactose metabolism in an organism or community that the file does not name
Subsystem of 1496.3081.PATRIC.KEGGprot.bhi (csbl/cdifficile_diet_interactions), a genome-scale metabolic model of an organism or community that the file does not name. It holds 13 reactions and 37 genes.
The model file names no subsystems; reactions are grouped by the subsystem or pathway that their identifiers have in BiGG, VMH, KEGG or MetaCyc, so a group may be only a fragment of its pathway.
The model names genes by KEGG entries, such as toc:Toce_1446. These are probably homologs, not this organism's own genes.

1. Protein-N(pai)-phosphohistidine:sugar N(pai)-phosphotransferase, EC 2.7.1.69
   Dulcose + Protein N-pros-phosphohistidine <=> Galactitol 1-phosphate + Protein histidine  (cytosol)
   Genes: toc:Toce_1446 or cdf:CD630_10830 or cdc:CD196_2136 or cdf:CD630_00430 or cdf:CD630_22800 or cdf:CD630_00410 or cdc:CD196_0043 or cdc:CD196_2168 or cdf:CD630_23270 or cdf:CD630_22820 or cdf:CD630_23260

2. Protein-N(pai)-phosphohistidine:sugar N(pai)-phosphotransferase, EC 2.7.1.69
   beta-Lactose + Protein N-pros-phosphohistidine <=> Lactose-6-phosphate + Protein histidine  (cytosol)
   Genes: csb:CLSA_c41100 or str:Sterm_3457 or sagq:EP23_06705 or lalw:BTM29_10595 or san:gbs1330 or erm:EYR00_14535 or roc:HF520_11835 or cia:BEN51_10670 or lalw:BTM29_01690 or cbv:U729_2187 or str:Sterm_3458 or sri:SELR_04240 or sll:SLITO_v1c06890

3. Protein-N(pai)-phosphohistidine:N-Acetyl-D-galactosamine N(pai)-phosphotransferase, EC 2.7.1.69
   N-Acetyl-beta-D-galactosamine + Protein N-pros-phosphohistidine <=> N-Acetyl-D-galactosamine 6-phosphate + Protein histidine  (cytosol)
   Genes: stea:C0679_02715 or arf:AR1Y2_0555

4. CTP:D-Tagatose 6-phosphate 1-phosphotransferase, EC 2.7.1.11
   D-Tagatose 6-phosphate + CTP <=> CDP + D-Tagatose 1,6-biphosphate + H+  (cytosol)
   Genes: cdf:CD630_33950 or pdc:CDIF630_03359

5. ITP:D-Tagatose 6-phosphate 1-phosphotransferase, EC 2.7.1.11
   ITP + D-Tagatose 6-phosphate <=> IDP + H+ + D-Tagatose 1,6-biphosphate  (cytosol)
   Genes: cdf:CD630_33950 or pdc:CDIF630_03359

6. UTP:D-Tagatose 6-phosphate 1-phosphotransferase, EC 2.7.1.11
   UTP + D-Tagatose 6-phosphate <=> UDP + H+ + D-Tagatose 1,6-biphosphate  (cytosol)
   Genes: cdf:CD630_33950 or pdc:CDIF630_03359

7. ATP:D-tagatose-6-phosphate 1-phosphotransferase, EC 2.7.1.11, 2.7.1.144, 2.7.1.56
   ATP + D-Tagatose 6-phosphate <=> ADP + H+ + D-Tagatose 1,6-biphosphate  (cytosol)
   Genes: cdf:CD630_33950 or cdf:CD630_31100 or cdf:CD630_34510 or pdc:CDIF630_03359

8. D-Tagatose 1,6-Bisphosphate D-Glyceraldehyde-3-Phosphate-Lyase (Glycerone-Phosphate-Forming), EC 4.1.2.40
   D-Tagatose 1,6-biphosphate <=> Glycerone-phosphate + Glyceraldehyde3-phosphate  (cytosol)
   Genes: lgo:JCM16774_0618 or cdc:CD196_3224 or cdf:CD630_30740

9. 4-epimerase, EC 5.1.3.2
   UDP-glucose <=> UDP-galactose  (cytosol)
   Genes: cdf:CD630_27140

10. UDPglucose:alpha-D-galactose-1-phosphate uridylyltransferase, EC 2.7.7.12
   D-Galactose 1-phosphate + UDP-glucose <=> UDP-galactose + Glucose-1-phosphate  (cytosol)
   Genes: cdc:CD196_1203

11. Sucrose Alpha-Glucohydrolase, EC 3.2.1.10, 3.2.1.20, 3.2.1.26
   H2O + Sucrose <=> D-Fructose + ALPHA-D-GLUCOSE  (cytosol)
   Genes: bif:N288_07385 or cdc:CD196_1725

12. Stachyose Fructohydrolase, EC 3.2.1.26
   Stachyose + H2O <=> Manninotriose + D-Fructose  (cytosol)
   Genes: cdc:CD196_1725

13. Raffinose Fructohydrolase, EC 3.2.1.26
   Melitose + H2O <=> Melibiose + D-Fructose  (cytosol)
   Genes: cdc:CD196_1725